One subsystem of Faecalibacterium prausnitzii A2-165 (pvilaca/metabolicmodels), a genome-scale metabolic model of Faecalibacterium prausnitzii: 4 reactions.

- Sodium [extraorganism] + Propionate (n-C3:0) [extraorganism] -> Sodium [cytosol] + Propionate (n-C3:0) [cytosol]. Na+/Propionate symporter (periplasm), no gene assigned.
- ADP + Propanoyl phosphate <-> ATP + Propionate (n-C3:0) in the cytosol. Propionate kinase (EC 2.7.2.1), no gene assigned.
- CoA + 2-Oxobutanoate <-> Formate + Propanoyl-CoA in the cytosol. 2-Oxobutanoate formate lyase (EC 2.3.1.54), no gene assigned.
- Phosphate + Propanoyl-CoA <-> CoA + Propanoyl phosphate in the cytosol. Phosphate acetyltransferase (EC 2.3.1.8), no gene assigned.

Subsystem: Propionate